GCF_902166045.1 (pascalaldo/bigg_models_data): PHAs Metabolism
Organism: an organism or community that the file does not name
4 reactions.
The model file names no subsystems; reactions are grouped by the subsystem or pathway that their identifiers have in BiGG, VMH, KEGG or MetaCyc, so a group may be only a fragment of its pathway.

1. R 3 Hydroxyacid Acyl CoA Synthetase  C101 (ACSPHAC101)
   3 Hydroxy 4Z decenic acid + ATP + CoA => 3 Hydroxy 4Z decenoyl CoA + AMP + Diphosphate  (cytosol)

2. 3 hydroxyacyl Coa dehydratase   R  3 hydroxy  4Z  decenyl CoA (RECOAH26)
   3 Hydroxy 4Z decenoyl CoA <=> 2 trans 4 cis decadienoyl CoA + H2O  (cytosol)

3. R  Hydroxyacyl CoANADP oxidoreductase (RHACOAR120)
   3-Oxododecanoyl-CoA + H+ + NADPH <=> (R)-3-Hydroxydodecanoyl-CoA + NADP+  (cytosol)

4. R hydroxy acyl CoA thioesterase  C120 (RHACOAE120)
   (R)-3-Hydroxydodecanoyl-CoA + H2O => 3 Hydroxydodecanoic acid + CoA + H+  (cytosol)